INTRACELLULAR DEMAND in an organism or community that the file does not name
Subsystem of reduced_model_S26 (LewisLabUCSD/iCHO3K), a genome-scale metabolic model of an organism or community that the file does not name. It holds 7 reactions.

Boundary reactions, nucleus, leaves the system: 1-alpha,25-dihydroxyvitamin d3.
Boundary reactions, endoplasmic reticulum, leaves the system: glucosyl, fucosyl-polypeptide; rac-4-hydroxy-4-o-(beta-d-glucuronide)-all-trans-retinoate; glycophosphatidylinositol (gpi) signal sequence (c-terminal peptide).
Boundary reactions, Golgi apparatus, leaves the system: n-acetylneuraminate, galactosyl, n-acetylglucosaminyl, fucosyl-polypeptide; alpha dystroglycan.
Boundary reactions, lysosome, leaves the system: protein-linked asparagine residue (n-glycosylation site).